Pathway: D-Amino acid metabolism - Microbacterium sp. PAMC 28756
KEGG pathway mip00470
Organism: Microbacterium sp. PAMC 28756 (Prokaryotes > Bacteria > Actinomycetota > Microbacterium)
Projected from a reference pathway through KEGG orthologs, so not all of it need apply to this organism.
Class: Metabolism > Metabolism of other amino acids

## Reactions
  D-Arginine => D-Ornithine. D-Arginine + H2O <=> D-Ornithine + Urea (R02458, EC 3.5.3.10). Catalysed by guanidinobutyrase / D-arginase: AXH82_05255.
  L-Alanine <=> D-Alanine (R00401, EC 5.1.1.1). Catalysed by alanine racemase: AXH82_15420, AXH82_15425, AXH82_08285, AXH82_10500.
  D-Alanine => D-Alanyl-D-alanine. ATP + 2 D-Alanine <=> ADP + Orthophosphate + D-Alanyl-D-alanine (R01150, EC 6.3.2.4). Catalysed by D-alanine-D-alanine ligase: AXH82_14035, AXH82_08290.
  D-Glutamine => D-Glutamate. D-Glutamine + H2O <=> D-Glutamate + Ammonia (R01579, EC 3.5.1.2). Catalysed by glutaminase: AXH82_12145; phosphoribosylformylglycinamidine synthase subunit PurQ / glutaminase: AXH82_08570.
  D-Glutamate => UDP-N-acetylmuramoyl-L-alanyl-D-glutamate. ATP + UDP-N-acetylmuramoyl-L-alanine + D-Glutamate <=> ADP + Orthophosphate + UDP-N-acetylmuramoyl-L-alanyl-D-glutamate (R02783, EC 6.3.2.9). Catalysed by UDP-N-acetylmuramoylalanine--D-glutamate ligase: murD (AXH82_16810).
  N-Acetyl-D-glutamate <=> N-Acetyl-L-glutamate (R13097, EC 5.1.1.25). Catalysed by L-Ala-D/L-Glu epimerase / N-acetyl-D-glutamate racemase: AXH82_04880.
  L-Glutamate <=> D-Glutamate (R00260, EC 5.1.1.3). Catalysed by glutamate racemase: AXH82_00645.
  LL-2,6-Diaminoheptanedioate <=> meso-2,6-Diaminoheptanedioate (R02735, EC 5.1.1.7). Catalysed by diaminopimelate epimerase: AXH82_13620.
  meso-2,6-Diaminoheptanedioate => L-Lysine. meso-2,6-Diaminoheptanedioate <=> L-Lysine + CO2 (R00451, EC 4.1.1.20). Catalysed by diaminopimelate decarboxylase: AXH82_13095.
